Cardiolipin Biosynthesis CL(i-14:0/i-12:0/i-16:0/a-15:0)[rac] (SMP0432294)

Organism: Mus musculus
Category: Metabolite Pathway / Metabolic

Description:
Cardiolipin (CL) is an important component of the inner mitochondrial membrane where it constitutes about 20% of the total lipid composition. It is essential for the optimal function of numerous enzymes that are involved in mitochondrial energy metabolism (Wikipedia). Cardiolipin biosynthesis occurs mainly in the mitochondria, but there also exists an alternative synthesis route for CDP-diacylglycerol that takes place in the endoplasmic reticulum. This second route may supplement this pathway. All membrane-localized enzymes are coloured dark green in the image. First, dihydroxyacetone phosphate (or glycerone phosphate) from glycolysis is used by the cytosolic enzyme glycerol-3-phosphate dehydrogenase [NAD(+)] to synthesize sn-glycerol 3-phosphate. Second, the mitochondrial outer membrane enzyme glycerol-3-phosphate acyltransferase esterifies an acyl-group to the sn-1 position of sn-glycerol 3-phosphate to form 1-acyl-sn-glycerol 3-phosphate (lysophosphatidic acid or LPA). Third, the enzyme 1-acyl-sn-glycerol-3-phosphate acyltransferase converts LPA into phosphatidic acid (PA or 1,2-diacyl-sn-glycerol 3-phosphate) by esterifying an acyl-group to the sn-2 position of the glycerol backbone. PA is then transferred to the inner mitochondrial membrane to continue cardiolipin synthesis. Fourth, magnesium-dependent phosphatidate cytidylyltransferase catalyzes the conversion of PA into CDP-diacylglycerol. Fifth, CDP-diacylglycerol--glycerol-3-phosphate 3-phosphatidyltransferase synthesizes phosphatidylglycerophosphate (PGP). Sixth, phosphatidylglycerophosphatase and protein-tyrosine phosphatase dephosphorylates PGP to form phosphatidylglycerol (PG). Last, cardiolipin synthase catalyzes the synthesis of cardiolipin by transferring a phosphatidyl group from a second CDP-diacylglycerol to PG. It requires a divalent metal cation cofactor.

References:
PMID 3027100, PMID 3755721, PMID 3015943, PMID 1721057, PMID 16682971, PMID 16141072